GDP-mannose biosynthesis in an organism or community that the file does not name
Subsystem of genome4 (anttonalberdi/metadeep), a genome-scale metabolic model of an organism or community that the file does not name. It holds 4 reactions and 3 genes.
The model file names no subsystems; reactions are grouped by the subsystem or pathway that their identifiers have in BiGG, VMH, KEGG or MetaCyc, so a group may be only a fragment of its pathway.

1. glucose-6-phosphate isomerase
   α-D-glucose 6-phosphate <-> β-D-fructofuranose 6-phosphate  (cytosol)
   Genes: NODE_50_length_135378_cov_16.205737_39

2. mannose-6-phosphate isomerase
   β-D-fructofuranose 6-phosphate -> D-mannopyranose 6-phosphate  (cytosol)
   Genes: NODE_8470_length_4574_cov_20.199602_3

3. phosphomannomutase
   D-mannopyranose 6-phosphate -> α-D-mannose 1-phosphate  (cytosol)
   Genes: NODE_273_length_56136_cov_17.732548_15

4. mannose-1-phosphate guanylyltransferase
   H+ + α-D-mannose 1-phosphate + GTP -> GDP-α-D-mannose + diphosphate  (cytosol)
   Genes: NODE_8470_length_4574_cov_20.199602_3